One subsystem of B_thetaiotaomicron_VPI5482 (cumbof/muODE), a genome-scale metabolic model of an organism or community that the file does not name: 44 reactions and 4 genes.

- (R)-3-Hydroxybutanoyl-[acyl-carrier protein] → H2O + But-2-enoyl-[acyl-carrier protein] in the cytosol. (3R)-3-Hydroxybutanoyl-[acyl-carrier-protein] hydro-lyase (EC 4.2.1.59), encoded by NC_004663_1_4315.
- (R)-3-Hydroxyacyl-[acyl-carrier protein] ⇌ H2O + But-2-enoyl-[acyl-carrier protein] in the cytosol. 3-hydroxyacyl-[acyl-carrier-protein] dehydratase (n-C4:0) (EC 4.2.1.59), encoded by NC_004663_1_4315.
- D-3-Hydroxyhexanoyl-[acp] ⇌ H2O + (2E)-Hexenoyl-[acp] in the cytosol. (3R)-3-Hydroxybutanoyl-[acyl-carrier-protein] hydro-lyase (EC 2.3.1.85, 2.3.1.86), encoded by NC_004663_1_2842 or NC_004663_1_3641 or NC_004663_1_3855 or NC_004663_1_4315.
- R-3-hydroxypalmitoyl-acyl-carrierprotein- ⇌ H2O + (2E)-Hexadecenoyl-[acp] in the cytosol. (3R)-3-Hydroxypalmitoyl-[acyl-carrier-protein] hydro-lyase (EC 2.3.1.85, 2.3.1.86), encoded by NC_004663_1_2842 or NC_004663_1_3641 or NC_004663_1_3855 or NC_004663_1_4315.
- (R)-3-Hydroxyoctanoyl-[acyl-carrier protein] → H2O + (2E)-Octenoyl-[acp] in the cytosol. (3R)-3-Hydroxybutanoyl-[acyl-carrier-protein] hydro-lyase (EC 2.3.1.85, 2.3.1.86), encoded by NC_004663_1_2842 or NC_004663_1_3641 or NC_004663_1_3855 or NC_004663_1_4315.
- HMA ⇌ H2O + (2E)-Tetradecenoyl-[acp] in the cytosol. (3R)-3-Hydroxypalmitoyl-[acyl-carrier-protein] hydro-lyase (EC 2.3.1.85, 2.3.1.86), encoded by NC_004663_1_2842 or NC_004663_1_3641 or NC_004663_1_3855 or NC_004663_1_4315.
- NADP + R-3-hydroxypalmitoyl-acyl-carrierprotein- ⇌ H+ + NADPH + 3-oxohexadecanoyl-acp in the cytosol. (3R)-3-Hydroxypalmitoyl-[acyl-carrier-protein]:NADP+ oxidoreductase (EC 2.3.1.85, 2.3.1.86), encoded by NC_004663_1_2842 or NC_004663_1_3641 or NC_004663_1_3855.
- NADP + D-3-Hydroxyhexanoyl-[acp] ⇌ H+ + NADPH + 3-Oxohexanoyl-[acp] in the cytosol. (3R)-3-Hydroxyhexanoyl-[acyl-carrier-protein]:NADP+ oxidoreductase (EC 2.3.1.85, 2.3.1.86), encoded by NC_004663_1_2842 or NC_004663_1_3641 or NC_004663_1_3855.
- H+ + NADPH + 3-oxodecanoyl-acp → NADP + (R)-3-Hydroxydecanoyl-[acyl-carrier protein] in the cytosol. (3R)-3-Hydroxydecanoyl-[acyl-carrier-protein]:NADP+ oxidoreductase (EC 2.3.1.85, 2.3.1.86), encoded by NC_004663_1_2842 or NC_004663_1_3641 or NC_004663_1_3855.
- (R)-3-Hydroxydecanoyl-[acyl-carrier protein] ⇌ H2O + (2E)-Decenoyl-[acp] in the cytosol. (3R)-3-Hydroxybutanoyl-[acyl-carrier-protein] hydro-lyase (EC 2.3.1.85, 2.3.1.86), encoded by NC_004663_1_2842 or NC_004663_1_3641 or NC_004663_1_3855 or NC_004663_1_4315.
- NADP + (R)-3-Hydroxybutanoyl-[acyl-carrier protein] ⇌ H+ + NADPH + Acetoacetyl-ACP in the cytosol. (3R)-3-Hydroxybutanoyl-[acyl-carrier protein]:NADP+ oxidoreductase (EC 2.3.1.85, 2.3.1.86), encoded by NC_004663_1_2842 or NC_004663_1_3641 or NC_004663_1_3855.
- NADP + D-3-Hydroxydodecanoyl-[acp] ⇌ H+ + NADPH + 3-oxododecanoyl-acp in the cytosol. (3R)-3-Hydroxydodecanoyl-[acyl-carrier-protein]:NADP+ oxidoreductase (EC 2.3.1.85, 2.3.1.86), encoded by NC_004663_1_2842 or NC_004663_1_3641 or NC_004663_1_3855.
- NADP + (R)-3-Hydroxyoctanoyl-[acyl-carrier protein] ⇌ H+ + NADPH + 3-oxooctanoyl-acp in the cytosol. (3R)-3-Hydroxyoctanoyl-[acyl-carrier-protein]:NADP+ oxidoreductase (EC 2.3.1.85, 2.3.1.86), encoded by NC_004663_1_2842 or NC_004663_1_3641 or NC_004663_1_3855.
- NADP + HMA ⇌ H+ + NADPH + 3-oxotetradecanoyl-acp in the cytosol. (3R)-3-Hydroxytetradecanoyl-[acyl-carrier-protein]:NADP+ oxidoreductase (EC 2.3.1.85, 2.3.1.86), encoded by NC_004663_1_2842 or NC_004663_1_3641 or NC_004663_1_3855.
- H+ + NADPH + 4-methyl-3-oxo-hexanoyl-ACP ⇌ NADP + 4-methyl-3-hydroxy-hexanoyl-ACP in the cytosol. 4-methyl-3-oxo-hexanoyl-ACP:NADP+ oxidoreductase (EC 1.1.1.100), no gene assigned.
- H+ + NADPH + 6-methyl-3-oxo-octanoyl-ACP ⇌ NADP + 6-methyl-3-hydroxy-octanoyl-ACP in the cytosol. 6-methyl-3-oxo-octanoyl-ACP:NADP+ oxidoreductase (EC 1.1.1.100), no gene assigned.
- H+ + NADPH + 8-methyl-3-oxo-decanoyl-ACP ⇌ NADP + 8-methyl-3-hydroxy-decanoyl-ACP in the cytosol. 8-methyl-3-oxo-decanoyl-ACP:NADP+ oxidoreductase (EC 1.1.1.100), no gene assigned.
- H+ + NADPH + 10-methyl-3-oxo-dodecanoyl-ACP ⇌ NADP + 10-methyl-3-hydroxy-dodecanoyl-ACP in the cytosol. 10-methyl-3-oxo-dodecanoyl-ACP:NADP+ oxidoreductase (EC 1.1.1.100), no gene assigned.
- H+ + NADPH + 12-methyl-3-oxo-tetra-decanoyl-ACP ⇌ NADP + 12-methyl-3-hydroxy-tetra-decanoyl-ACP in the cytosol. 12-methyl-3-oxo-tetra-decanoyl-ACP:NADP+ oxidoreductase (EC 1.1.1.100), no gene assigned.
- H+ + NADPH + 14-methyl-3-oxo-hexa-decanoyl-ACP ⇌ NADP + 14-methyl-3-hydroxy-hexa-decanoyl-ACP in the cytosol. 14-methyl-3-oxo-hexa-decanoyl-ACP:NADP+ oxidoreductase (EC 1.1.1.100), no gene assigned.
- H+ + NADPH + 5-methyl-3-oxo-hexanoyl-ACP ⇌ NADP + 5-methyl-3-hydroxy-hexanoyl-ACP in the cytosol. 5-methyl-3-oxo-hexanoyl-ACP:NADP+ oxidoreductase (EC 1.1.1.100), no gene assigned.
- H+ + NADPH + 7-methyl-3-oxo-octanoyl-ACP ⇌ NADP + 7-methyl-3-hydroxy-octanoyl-ACP in the cytosol. 7-methyl-3-oxo-octanoyl-ACP:NADP+ oxidoreductase (EC 1.1.1.100), no gene assigned.
- H+ + NADPH + 9-methyl-3-oxo-decanoyl-ACP ⇌ NADP + 9-methyl-3-hydroxy-decanoyl-ACP in the cytosol. 9-methyl-3-oxo-decanoyl-ACP:NADP+ oxidoreductase (EC 1.1.1.100), no gene assigned.
- H+ + NADPH + 11-methyl-3-oxo-dodecanoyl-ACP ⇌ NADP + 11-methyl-3-hydroxy-dodecanoyl-ACP in the cytosol. 11-methyl-3-oxo-dodecanoyl-ACP:NADP+ oxidoreductase (EC 1.1.1.100), no gene assigned.
- H+ + NADPH + 13-methyl-3-oxo-tetra-decanoyl-ACP ⇌ NADP + 13-methyl-3-hydroxy-tetra-decanoyl-ACP in the cytosol. 13-methyl-3-oxo-tetra-decanoyl-ACP:NADP+ oxidoreductase (EC 1.1.1.100), no gene assigned.
- H+ + NADPH + 15-methyl-3-oxo-hexa-decanoyl-ACP ⇌ NADP + 15-methyl-3-hydroxy-hexa-decanoyl-ACP in the cytosol. 15-methyl-3-oxo-hexa-decanoyl-ACP:NADP+ oxidoreductase (EC 1.1.1.100), no gene assigned.
- H+ + NADPH + 4-methyl-3-oxo-pentanoyl-ACP ⇌ NADP + 4-methyl-3-hydroxy-pentanoyl-ACP in the cytosol. 4-methyl-3-oxo-pentanoyl-ACP:NADP+ oxidoreductase (EC 1.1.1.100), no gene assigned.
- H+ + NADPH + 6-methyl-3-oxo-heptanoyl-ACP ⇌ NADP + 6-methyl-3-hydroxy-heptanoyl-ACP in the cytosol. 6-methyl-3-oxo-heptanoyl-ACP:NADP+ oxidoreductase (EC 1.1.1.100), no gene assigned.
- H+ + NADPH + 8-methyl-3-oxo-nonanoyl-ACP ⇌ NADP + 8-methyl-3-hydroxy-nonanoyl-ACP in the cytosol. 8-methyl-3-oxo-nonanoyl-ACP:NADP+ oxidoreductase (EC 1.1.1.100), no gene assigned.
- H+ + NADPH + 10-methyl-3-oxo-undecanoyl-ACP ⇌ NADP + 10-methyl-3-hydroxy-undecanoyl-ACP in the cytosol. 10-methyl-3-oxo-undecanoyl-ACP:NADP+ oxidoreductase (EC 1.1.1.100), no gene assigned.
- H+ + NADPH + 12-methyl-3-oxo-tridecanoyl-ACP ⇌ NADP + 12-methyl-3-hydroxy-tridecanoyl-ACP in the cytosol. 12-methyl-3-oxo-tridecanoyl-ACP:NADP+ oxidoreductase (EC 1.1.1.100), no gene assigned.
- H+ + NADPH + 14-methyl-3-oxo-pentadecanoyl-ACP ⇌ NADP + 14-methyl-3-hydroxy-pentadecanoyl-ACP in the cytosol. 14-methyl-3-oxo-pentadecanoyl-ACP:NADP+ oxidoreductase (EC 1.1.1.100), no gene assigned.
- H+ + NADPH + 3-Oxooctodecanoyl-ACP ⇌ NADP + 3-Hydroxyoctodecanoyl-ACP in the cytosol. 3-Hydroxyoctodecanoyl-ACP:NADP+ oxidoreductase (EC 1.1.1.100), no gene assigned.
- R-3-hydroxypalmitoyl-acyl-carrierprotein- ⇌ H2O + 2-Hexadecenoyl-[acyl-carrier protein] in the cytosol. (3R)-3-Hydroxypalmitoyl-[acyl-carrier protein] hydro-lyase (EC 4.2.1.59), encoded by NC_004663_1_4315.
- H+ + NADPH + 3-oxo-cis-dodec-5-enoyl-[acyl-carrier protein] ⇌ NADP + (R)-3-hydroxy-cis-dodec-5-enoyl-[acyl-carrier protein] in the cytosol. 3-oxoacyl-[acyl-carrier-protein] reductase (n-C12:1) (EC 1.1.1.100), no gene assigned.
- (R)-3-hydroxy-cis-dodec-5-enoyl-[acyl-carrier protein] → H2O + trans-3-cis-5-dodecenoyl-[acyl-carrier protein] in the cytosol. 3-hydroxyacyl-[acyl-carrier-protein] dehydratase (n-C12:1) (EC 4.2.1.59), encoded by NC_004663_1_4315.
- H+ + NADPH + 3-oxo-cis-myristol-7-eoyl-[acyl-carrier protein] ⇌ NADP + (R)-3-hydroxy-cis-myristol-7-eoyl-[acyl-carrier protein] in the cytosol. 3-oxoacyl-[acyl-carrier-protein] reductase (n-C14:1) (EC 1.1.1.100), no gene assigned.
- (R)-3-hydroxy-cis-myristol-7-eoyl-[acyl-carrier protein] → H2O + trans-3-cis-7-myristoleoyl-[acyl-carrier protein] in the cytosol. 3-hydroxyacyl-[acyl-carrier-protein] dehydratase (n-C14:1) (EC 4.2.1.59), encoded by NC_004663_1_4315.
- H+ + NADPH + 3-oxo-cis-palm-9-eoyl-[acyl-carrier protein] ⇌ NADP + (R)-3-hydroxy-cis-palm-9-eoyl-[acyl-carrier protein] in the cytosol. 3-oxoacyl-[acyl-carrier-protein] reductase (n-C16:1) (EC 1.1.1.100), no gene assigned.
- (R)-3-hydroxy-cis-palm-9-eoyl-[acyl-carrier protein] → H2O + trans-3-cis-9-palmitoleoyl-[acyl-carrier protein] in the cytosol. 3-hydroxyacyl-[acyl-carrier-protein] dehydratase (n-C16:1) (EC 4.2.1.59), encoded by NC_004663_1_4315.
- H+ + NADPH + 3-Oxooctadecanoyl-[acyl-carrier protein] ⇌ NADP + R-3-Hydroxyoctadecanoyl-acyl-carrierprotein- in the cytosol. 3-oxoacyl-[acyl-carrier-protein] reductase (n-C18:0) (EC 1.1.1.100), no gene assigned.
- R-3-Hydroxyoctadecanoyl-acyl-carrierprotein- → H2O + trans-octadec-2-enoyl-[acyl-carrier protein] in the cytosol. 3-hydroxyacyl-[acyl-carrier-protein] dehydratase (n-C18:0) (EC 4.2.1.59), encoded by NC_004663_1_4315.
- H+ + NADPH + 3-oxo-cis-vacc-11-enoyl-[acyl-carrier protein] ⇌ NADP + (R)-3-hydroxy-cis-vacc-11-enoyl-[acyl-carrier protein] in the cytosol. 3-oxoacyl-[acyl-carrier-protein] reductase (n-C18:1) (EC 1.1.1.100), no gene assigned.
- (R)-3-hydroxy-cis-vacc-11-enoyl-[acyl-carrier protein] → H2O + trans-3-cis-11-vacceoyl-[acyl-carrier protein] in the cytosol. 3-hydroxyacyl-[acyl-carrier-protein] dehydratase (n-C18:1) (EC 4.2.1.59), encoded by NC_004663_1_4315.

Genes: NC_004663_1_4315, NC_004663_1_2842, NC_004663_1_3641, NC_004663_1_3855

Subsystem: PWY-8427